Pathway: Folate biosynthesis - Herbaspirillum sp. DW155
KEGG pathway hew00790
Organism: Herbaspirillum sp. DW155 (Prokaryotes > Bacteria > Betaproteobacteria > Herbaspirillum)
The steps and any description are KEGG's general ones. This genome's genes are matched to them by orthology.
Class: Metabolism > Metabolism of cofactors and vitamins

[Tetrahydrofolate biosynthesis, GTP => THF (module M00126, complete in this genome)]
1. GTP => Formamidopyrimidine nucleoside triphosphate. GTP + H2O <=> Formamidopyrimidine nucleoside triphosphate (R00428, EC 3.5.4.16). Catalysed by GTP cyclohydrolase IA: HBDW_48680; GTP cyclohydrolase IB: folE2 (HBDW_27280).
2. Formamidopyrimidine nucleoside triphosphate => 2,5-Diaminopyrimidine nucleoside triphosphate. Formamidopyrimidine nucleoside triphosphate + H2O <=> 2,5-Diaminopyrimidine nucleoside triphosphate + Formate (R05046, EC 3.5.4.16). Catalysed by GTP cyclohydrolase IA: HBDW_48680; GTP cyclohydrolase IB: folE2.
3. 2,5-Diaminopyrimidine nucleoside triphosphate <=> 2,5-Diamino-6-(5'-triphosphoryl-3',4'-trihydroxy-2'-oxopentyl)-amino-4-oxopyrimidine (R05048, EC 3.5.4.16). Catalysed by GTP cyclohydrolase IA: HBDW_48680; GTP cyclohydrolase IB: folE2.
4. 2,5-Diamino-6-(5'-triphosphoryl-3',4'-trihydroxy-2'-oxopentyl)-amino-4-oxopyrimidine => 7,8-Dihydroneopterin 3'-triphosphate. 7,8-Dihydroneopterin 3'-triphosphate + H2O <=> 2,5-Diamino-6-(5'-triphosphoryl-3',4'-trihydroxy-2'-oxopentyl)-amino-4-oxopyrimidine (R04639, EC 3.5.4.16). Catalysed by GTP cyclohydrolase IA: HBDW_48680; GTP cyclohydrolase IB: folE2.
5. 7,8-Dihydroneopterin 3'-triphosphate => Dihydroneopterin phosphate. 7,8-Dihydroneopterin 3'-triphosphate + H2O <=> Dihydroneopterin phosphate + Diphosphate (R04638, EC 3.6.1.67). Catalysed by dihydroneopterin triphosphate diphosphatase: nudB (HBDW_02060).
6. Dihydroneopterin phosphate => 7,8-Dihydroneopterin. Reaction R04621. No gene is listed for this step.
  Alternative to steps 5-6: 7,8-Dihydroneopterin 3'-triphosphate => 7,8-Dihydroneopterin. 7,8-Dihydroneopterin 3'-triphosphate + 3 H2O <=> 7,8-Dihydroneopterin + 3 Orthophosphate (R04620, EC 3.1.3.1). Catalysed by alkaline phosphatase D: family.
7. 7,8-Dihydroneopterin => 6-(Hydroxymethyl)-7,8-dihydropterin. 7,8-Dihydroneopterin <=> Glycolaldehyde + 6-(Hydroxymethyl)-7,8-dihydropterin (R03504, EC 4.1.2.25). Catalysed by 7,8-dihydroneopterin aldolase/epimerase/oxygenase: HBDW_45490.
8. 6-(Hydroxymethyl)-7,8-dihydropterin => 6-Hydroxymethyl-7,8-dihydropterin diphosphate. ATP + 6-(Hydroxymethyl)-7,8-dihydropterin <=> AMP + 6-Hydroxymethyl-7,8-dihydropterin diphosphate (R03503, EC 2.7.6.3). Catalysed by 2-amino-4-hydroxy-6-hydroxymethyldihydropteridine diphosphokinase: folK (HBDW_06060).
9. From the product of step 7: 6-(Hydroxymethyl)-7,8-dihydropterin => Dihydropteroate. 6-(Hydroxymethyl)-7,8-dihydropterin + 4-Aminobenzoate <=> Dihydropteroate + H2O (R03066, EC 2.5.1.15). Catalysed by dihydropteroate synthase: folP (HBDW_12780).
10. From the product of step 8: 6-Hydroxymethyl-7,8-dihydropterin diphosphate => Dihydropteroate. 6-Hydroxymethyl-7,8-dihydropterin diphosphate + 4-Aminobenzoate <=> Diphosphate + Dihydropteroate (R03067, EC 2.5.1.15). Catalysed by dihydropteroate synthase: folP.
11. Dihydropteroate => Dihydrofolate. ATP + Dihydropteroate + L-Glutamate <=> ADP + Orthophosphate + Dihydrofolate (R02237, EC 6.3.2.12, 6.3.2.17). Catalysed by dihydrofolate synthase / folylpolyglutamate synthase: folC (HBDW_33910).
12. Dihydrofolate <=> Tetrahydrofolate. Tetrahydrofolate + NAD+ <=> Dihydrofolate + NADH + H+ (R00936, EC 1.5.1.3). Catalysed by dihydrofolate reductase: HBDW_35800. Alternatively: Tetrahydrofolate + NADP+ <=> Dihydrofolate + NADPH + H+ (R00939, EC 1.5.1.3). Catalysed by dihydrofolate reductase: HBDW_35800.

[PreQ1 biosynthesis, GTP => 7-Aminomethyl-7-deazaguanine (module M00988, complete in this genome)]
1. GTP => Formamidopyrimidine nucleoside triphosphate. Reaction R00428 (HBDW_48680, folE2), as in step 1 of module M00126.
2. Formamidopyrimidine nucleoside triphosphate => 2,5-Diaminopyrimidine nucleoside triphosphate. Reaction R05046 (HBDW_48680, folE2), as in step 2 of module M00126.
3. 2,5-Diaminopyrimidine nucleoside triphosphate => 2,5-Diamino-6-(5'-triphosphoryl-3',4'-trihydroxy-2'-oxopentyl)-amino-4-oxopyrimidine. Reaction R05048 (HBDW_48680, folE2), as in step 3 of module M00126.
4. 2,5-Diamino-6-(5'-triphosphoryl-3',4'-trihydroxy-2'-oxopentyl)-amino-4-oxopyrimidine => 7,8-Dihydroneopterin 3'-triphosphate. Reaction R04639 (HBDW_48680, folE2), as in step 4 of module M00126.
5. 7,8-Dihydroneopterin 3'-triphosphate => 6-Carboxy-5,6,7,8-tetrahydropterin. 7,8-Dihydroneopterin 3'-triphosphate + H2O <=> 6-Carboxy-5,6,7,8-tetrahydropterin + Acetaldehyde + Triphosphate (R09959, EC 4.1.2.50). Catalysed by 6-pyruvoyltetrahydropterin/6-carboxytetrahydropterin synthase: queD (HBDW_26420).
6. 6-Carboxy-5,6,7,8-tetrahydropterin => 7-Carboxy-7-carbaguanine. 6-Carboxy-5,6,7,8-tetrahydropterin <=> 7-Carboxy-7-carbaguanine + Ammonia (R10002, EC 4.3.99.3). Catalysed by 7-carboxy-7-deazaguanine synthase: queE (HBDW_26430).
7. 7-Carboxy-7-carbaguanine => 7-Cyano-7-carbaguanine. 2 ATP + Ammonia + 7-Carboxy-7-carbaguanine <=> 2 AMP + 2 Diphosphate + 7-Cyano-7-carbaguanine (R09978, EC 6.3.4.20). Catalysed by 7-cyano-7-deazaguanine synthase: queC (HBDW_43120).
8. 7-Cyano-7-carbaguanine => 7-Aminomethyl-7-carbaguanine. 7-Aminomethyl-7-carbaguanine + 2 NADP+ <=> 7-Cyano-7-carbaguanine + 2 NADPH + 2 H+ (R07605, EC 1.7.1.13). Catalysed by 7-cyano-7-deazaguanine reductase: queF (HBDW_40130).

[Molybdenum cofactor biosynthesis, GTP => molybdenum cofactor (module M00880, complete in this genome)]
1. GTP => (8S)-3',8-Cyclo-7,8-dihydroguanosine 5'-triphosphate. GTP + S-Adenosyl-L-methionine + Reduced acceptor <=> (8S)-3',8-Cyclo-7,8-dihydroguanosine 5'-triphosphate + 5'-Deoxyadenosine + L-Methionine + Acceptor (R09394, EC 4.1.99.22). Catalysed by GTP 3',8-cyclase: moaA (HBDW_17470), moaA (HBDW_37400).
2. (8S)-3',8-Cyclo-7,8-dihydroguanosine 5'-triphosphate => Precursor Z. (8S)-3',8-Cyclo-7,8-dihydroguanosine 5'-triphosphate + H2O <=> Precursor Z + Diphosphate (R11372, EC 4.6.1.17). Catalysed by cyclic pyranopterin monophosphate synthase: moaC (HBDW_06430).
3. Precursor Z => Molybdopterin. Precursor Z + 2 Thiocarboxy-[sulfur-carrier protein] <=> Molybdopterin + 2 Sulfur-carrier protein (R09395, EC 2.8.1.12). Catalysed by molybdopterin synthase catalytic subunit: moaE (HBDW_20350).
4. Molybdopterin => Adenylated molybdopterin. ATP + Molybdopterin <=> Diphosphate + Adenylated molybdopterin (R09726, EC 2.7.7.75). Catalysed by molybdopterin adenylyltransferase: mog (HBDW_17170).
5. Adenylated molybdopterin => Molybdoenzyme molybdenum cofactor. Adenylated molybdopterin + Molybdate <=> Molybdoenzyme molybdenum cofactor + AMP + H2O (R09735, EC 2.10.1.1). Catalysed by molybdopterin molybdotransferase: HBDW_17450, HBDW_20310.

[Further reactions]
  GTP => 2,5-Diamino-6-(5-phospho-D-ribosylamino)pyrimidin-4(3H)-one. GTP + 4 H2O <=> Formate + 2,5-Diamino-6-(5-phospho-D-ribosylamino)pyrimidin-4(3H)-one + 2 Orthophosphate (R00425, EC 3.5.4.25). Catalysed by GTP cyclohydrolase II: ribA (HBDW_48990); 3,4-dihydroxy 2-butanone 4-phosphate synthase / GTP cyclohydrolase II: ribBA (HBDW_36950).
  7,8-Dihydroneopterin 3'-triphosphate => 6-Pyruvoyltetrahydropterin. 7,8-Dihydroneopterin 3'-triphosphate <=> 6-Pyruvoyltetrahydropterin + Triphosphate (R04286, EC 4.2.3.12). Catalysed by 6-pyruvoyltetrahydropterin/6-carboxytetrahydropterin synthase: queD.
  7,8-Dihydroneopterin => 7,8-Dihydroxanthopterin. 7,8-Dihydroneopterin + Oxygen <=> 7,8-Dihydroxanthopterin + Formate + Glycolaldehyde (R11037, EC 1.13.11.81). Catalysed by 7,8-dihydroneopterin aldolase/epimerase/oxygenase: HBDW_45490.
  7,8-Dihydroneopterin <=> 7,8-Dihydromonapterin (R11073, EC 5.1.99.8). Catalysed by 7,8-dihydroneopterin aldolase/epimerase/oxygenase: HBDW_45490.
  Dihydrofolate <=> Folate. Dihydrofolate + NAD+ <=> Folate + NADH + H+ (R02235, EC 1.5.1.3). Catalysed by dihydrofolate reductase: HBDW_35800.
  Folate => Tetrahydrofolate. Tetrahydrofolate + 2 NAD+ <=> Folate + 2 NADH + 2 H+ (R00937, EC 1.5.1.3). Catalysed by dihydrofolate reductase: HBDW_35800.
  Tetrahydrofolate <=> THF-L-glutamate. ATP + Tetrahydrofolate + L-Glutamate <=> ADP + Orthophosphate + THF-L-glutamate (R00942, EC 6.3.2.17). Catalysed by dihydrofolate synthase / folylpolyglutamate synthase: folC.
  Folate => Tetrahydrofolate. Tetrahydrofolate + 2 NADP+ <=> Folate + 2 NADPH + 2 H+ (R00940, EC 1.5.1.3). Catalysed by dihydrofolate reductase: HBDW_35800.
  Dihydrofolate <=> Folate. Dihydrofolate + NADP+ <=> Folate + NADPH + H+ (R02236, EC 1.5.1.3). Catalysed by dihydrofolate reductase: HBDW_35800.
  Tetrahydrobiopterin => 4a-Hydroxytetrahydrobiopterin. L-Phenylalanine + Tetrahydrobiopterin + Oxygen <=> L-Tyrosine + 4a-Hydroxytetrahydrobiopterin (R07211, EC 1.14.16.1). Catalysed by phenylalanine-4-hydroxylase: phhA (HBDW_44190).
  4a-Hydroxytetrahydrobiopterin => Dihydrobiopterin. 4a-Hydroxytetrahydrobiopterin <=> Dihydrobiopterin + H2O (R04734, EC 4.2.1.96). Catalysed by 4a-hydroxytetrahydrobiopterin dehydratase: HBDW_13320.
  7,8-Dihydrobiopterin => Tetrahydrobiopterin. Tetrahydrobiopterin + NADP+ <=> 7,8-Dihydrobiopterin + NADPH + H+ (R11765, EC 1.5.1.3). Catalysed by dihydrofolate reductase: HBDW_35800.
  Molybdoenzyme molybdenum cofactor => Guanylyl molybdenum cofactor. Molybdoenzyme molybdenum cofactor + GTP <=> Guanylyl molybdenum cofactor + Diphosphate (R11581, EC 2.7.7.77). Catalysed by molybdenum cofactor guanylyltransferase: mobA (HBDW_17460).
  Molybdoenzyme molybdenum cofactor => Cytidylyl molybdenum cofactor. Molybdoenzyme molybdenum cofactor + CTP <=> Cytidylyl molybdenum cofactor + Diphosphate (R11582, EC 2.7.7.76). Catalysed by molybdenum cofactor cytidylyltransferase: HBDW_12000.
  Chorismate => 4-Amino-4-deoxychorismate. Chorismate + L-Glutamine <=> 4-Amino-4-deoxychorismate + L-Glutamate (R01716, EC 2.6.1.85). Catalysed by para-aminobenzoate synthetase / 4-amino-4-deoxychorismate lyase: HBDW_14190.
  4-Amino-4-deoxychorismate => 4-Aminobenzoate. 4-Amino-4-deoxychorismate <=> 4-Aminobenzoate + Pyruvate (R05553, EC 4.1.3.38). Catalysed by para-aminobenzoate synthetase / 4-amino-4-deoxychorismate lyase: HBDW_14190.
  THF-polyglutamate <=> THF-polyglutamate. ATP + THF-polyglutamate(n) + L-Glutamate <=> ADP + Orthophosphate + THF-polyglutamate(n+1) (R04241, EC 6.3.2.17). Catalysed by dihydrofolate synthase / folylpolyglutamate synthase: folC.

[Other genes on the map]
  HBDW_05620: alkaline phosphatase
  [EC:3.1.3.1]

[Modules complete in this genome]
  Tetrahydrofolate biosynthesis, GTP => THF (M00126)
  Molybdenum cofactor biosynthesis, GTP => molybdenum cofactor (M00880)
  PreQ1 biosynthesis, GTP => 7-Aminomethyl-7-deazaguanine (M00988)
